One subsystem of 1321369.3 (emmamglass/PATHGENN), a genome-scale metabolic model of Staphylococcus aureus Bmb9393: 16 reactions and 14 genes.
The model file names no subsystems; reactions are grouped by the subsystem or pathway that their identifiers have in BiGG, VMH, KEGG or MetaCyc, so a group may be only a fragment of its pathway.
Gene identifiers with a prefix, such as saa:SAUSA300_0699, appear to be sequence matches in KEGG and can belong to other species.

1. Aminodeoxychorismate Synthase, EC 2.6.1.85
   L-Glutamine + Chorismate <=> L-Glutamate + ADC  (cytosol)
   Genes: saa:SAUSA300_0699 or sau:SA0668

2. 7,8-dihydrofolate synthetase, EC 6.3.2.12, 6.3.2.17
   ATP + L-Glutamate + Dihydropteroate => ADP + Phosphate + H+ + Dihydrofolate  (cytosol)
   Genes: saur:SABB_03695

3. Aminodeoxychorismate Lyase, EC 4.1.3.38
   ADC => Pyruvate + H+ + ABEE  (cytosol)
   Genes: sau:SA0670

4. (2-amino-4-hydroxy-7,8-dihydropteridin-6-yl)methyl-diphosphate:4-aminobenzoate 2-amino-4-hydroxydihydropteridine-6-methenyltransferase, EC 2.5.1.15
   ABEE + 2-Amino-4-hydroxy-6-hydroxymethyl-7-8-dihydropteridinediphosphate => Dihydropteroate + PPi  (cytosol)
   Genes: suk:SAA6008_00519

5. 2-Amino-4-hydroxy-6-hydroxymethyl-7,8-dihydropteridine:4-, EC 2.5.1.15
   6-hydroxymethyl dihydropterin + ABEE <=> H2O + Dihydropteroate  (cytosol)
   Genes: suk:SAA6008_00519

6. Gtp 8,9-Hydrolase, EC 3.5.4.16
   H2O + GTP => Formamidopyrimidine nucleoside triphosphate + H+  (cytosol)
   Genes: gsa:FOC50_08435 or sam:MW0521

7. Formamidopyrimidine Nucleoside Triphosphate Amidohydrolase, EC 3.5.4.16
   H2O + Formamidopyrimidine nucleoside triphosphate <=> 2,5-Diaminopyrimidine nucleoside triphosphate + Formate + H+  (cytosol)
   Genes: gsa:FOC50_08435 or sam:MW0521

8. 2,5-Diaminopyrimidine Nucleoside Triphosphate Mutase, EC 3.5.4.16
   2,5-Diaminopyrimidine nucleoside triphosphate <=> 2,5-Diamino-6-(5'-triphosphoryl-3',4'-trihydroxy-2'-oxopentyl)- amino-4-oxopyrimidine  (cytosol)
   Genes: gsa:FOC50_08435 or sam:MW0521

9. 2-Amino-4-Hydroxy-6-(Erythro-1,2,3-Trihydroxypropyl) Dihydropteridine Triphosphate Hydrolase, EC 3.5.4.16
   2,5-Diamino-6-(5'-triphosphoryl-3',4'-trihydroxy-2'-oxopentyl)- amino-4-oxopyrimidine => 7,8-Dihydroneopterin 3'-triphosphate + H2O  (cytosol)
   Genes: gsa:FOC50_08435 or sam:MW0521

10. 2-Amino-4-Hydroxy-6-(Erythro-1,2,3-Trihydroxypropyl) Dihydropteridine Triphosphate Phosphohydrolase (Alkaline Optimum), EC 3.1.3.1
   3 H2O + 7,8-Dihydroneopterin 3'-triphosphate => Dihydroneopterin + 3 Phosphate + 2 H+  (cytosol)
   Genes: llm:llmg_1854 or suk:SAA6008_02686

11. Dihydroneopterin Aldolase, EC 4.1.2.25
   Dihydroneopterin <=> Glycolaldehyde + 6-hydroxymethyl dihydropterin  (cytosol)
   Genes: sau:SA0473

12. 2-amino-4-hydroxy-6-hydroxymethyldihydropteridine diphosphokinase, EC 2.7.6.3
   ATP + 6-hydroxymethyl dihydropterin <=> AMP + 2 H+ + 2-Amino-4-hydroxy-6-hydroxymethyl-7-8-dihydropteridinediphosphate  (cytosol)
   Genes: sam:MW0471

13. 2-Amino-4-Hydroxy-6-(Erythro-1,2,3-Trihydroxypropyl) Dihydropteridine Triphosphate Lyase, EC 4.2.3.12
   7,8-Dihydroneopterin 3'-triphosphate <=> Triphosphate + 6-Pyruvoyltetrahydropterin  (cytosol)
   Genes: sau:SA0666

14. 7,8-Dihydroneopterin 3'-Triphosphate Acetaldehyde-Lyase (6-Carboxy-5,6,7,8-Tetrahydropterin And Triphosphate-Forming), EC 4.1.2.50
   H2O + 7,8-Dihydroneopterin 3'-triphosphate <=> 2-amino-4-oxo-3,4,5,6,7,8-hexahydropteridine-6-carboxylate + H+ + Acetaldehyde + Triphosphate  (cytosol)
   Genes: sau:SA0666

15. 7-carboxy-7-carbaguanine:ammonia ligase (ADP-forming), EC 6.3.4.20
   2-amino-4-oxo-4,7-dihydro-3H-pyrrolo[2,3-d]pyrimidine-5-carboxylate + ATP + NH3 => 7-Cyano-7-deazaguanine + H2O + ADP + Phosphate + H+  (cytosol)
   Genes: sau:SA0667

16. Molybdenum Cofactor Biosynthesis Protein 1, EC 4.1.99.18
   H2O + GTP => 8-amino-2,12,12-trihydroxy-4,4a,5a,6,9,10,11,11a,12,12a-decahydro-[1,3,2]dioxaphosphinino[4',5':5,6]pyrano[3,2-g]pteridine 2-oxide + PPi + H+  (cytosol)
   Genes: sau:SA2063

Genes: saa:SAUSA300_0699, sau:SA0668, suk:SAA6008_00519, gsa:FOC50_08435, sam:MW0521, sau:SA0667, llm:llmg_1854, suk:SAA6008_02686, sau:SA0666, saur:SABB_03695, sau:SA2063, sau:SA0473, sau:SA0670, sam:MW0471

Subsystem: Folate biosynthesis